Citric acid cycle in Pseudomonas monteilii NBRC 103158
Subsystem of AGORA2 Pseudomonas monteilii NBRC 103158, a genome-scale metabolic model of Pseudomonas monteilii NBRC 103158, version 2.01. It holds 25 reactions and 26 genes.
Reactions are grouped by the subsystem they have in other AGORA2 strains.

1. pyruvate carboxylase (PC), EC 6.4.1.1
   ATP + Bicarbonate + Pyruvate → ADP + H+ + Oxaloacetate + phosphate  (cytoplasm)
   Genes: g.242449.CDS.3880 or g.242449.CDS.3185
   MetaNetX MNXR4112

2. citrate synthase (CS), EC 2.3.3.1, 2.3.3.16, 2.3.3.3
   Acetyl-CoA + H2O + Oxaloacetate → Citrate + CoA + H+  (cytoplasm)

3. aconitase (half-reaction A, Citrate hydro-lyase) (ACONTa), EC 4.2.1.3
   Citrate ⇌ cis-Aconitate + H2O  (cytoplasm)
   Genes: g.242449.CDS.4301 or (g.242449.CDS.4550 and g.242449.CDS.4301)
   MetaNetX MNXR443

4. aconitase (half-reaction B, Isocitrate hydro-lyase) (ACONTb), EC 4.2.1.3
   cis-Aconitate + H2O ⇌ Isocitrate  (cytoplasm)
   Genes: g.242449.CDS.4301 or (g.242449.CDS.4301 and g.242449.CDS.4550)
   MetaNetX MNXR30609

5. Isocitrate Dehydrogenase (NADP) (ICDHy), EC 1.1.1.42
   Isocitrate + NADP+ → 2-Oxoglutarate + CO2 + NADPH  (cytoplasm)

6. 2-oxoglutarate dehydrogenase (r0163c), EC 1.2.4.2
   2-Oxoglutarate + H+ + Thiamine diphosphate → 3-Carboxy-1-hydroxypropyl-ThPP + CO2  (cytoplasm)
   Genes: g.242449.CDS.2258
   MetaNetX MNXR70375

7. 3-Carboxy-1-hydroxypropyl-ThPP:lipoamide (3CARLPDH), EC 1.2.4.2
   3-Carboxy-1-hydroxypropyl-ThPP + lipoamide ⇌ S-Succinyldihydrolipoamide + Thiamine diphosphate  (cytoplasm)
   Genes: g.242449.CDS.2258
   MetaNetX MNXR79613

8. Isocitrate lyase (ICL), EC 4.1.3.1
   Isocitrate → glyoxylate + Succinate  (cytoplasm)
   Genes: g.242449.CDS.1960
   MetaNetX MNXR31733

9. succinate dehydrogenase (SUCD1), EC 1.3.5.2
   FAD + Succinate ⇌ FADH2 + Fumarate  (cytoplasm)
   Genes: g.242449.CDS.2015 or g.242449.CDS.2385 or (unknown gene and g.242449.CDS.2094 and g.242449.CDS.2687)
   MetaNetX MNXR82874

10. fumarate reductase (FRD2), EC 1.3.99.1
   Fumarate + Menaquinol 8 → Menaquinone 8 + Succinate  (cytoplasm)
   Genes: g.242449.CDS.2687 or (unknown gene and g.242449.CDS.2385 and unknown gene and g.242449.CDS.2015 and unknown genes or (g.242449.CDS.2687 and g.242449.CDS.2094)
   MetaNetX MNXR26704

11. Malate dehydrogenase (menaquinone 8 as acceptor) (MDH3), EC 1.1.5.4
   L-malate + Menaquinone 8 → Menaquinol 8 + Oxaloacetate  (cytoplasm)
   Genes: g.242449.CDS.4900 or g.242449.CDS.1297 or g.242449.CDS.1227
   MetaNetX MNXR26688

12. Malate Dehydrogenase (MDH), EC 1.1.1.299, 1.1.1.37
   L-malate + NAD+ ⇌ H+ + NADH + Oxaloacetate  (cytoplasm)
   Genes: g.242449.CDS.1335 or g.242449.CDS.5713 or g.242449.CDS.5713 or g.242449.CDS.1335
   Rhea 21435; KEGG R00342; MetaNetX MNXR101439

13. ITP oxaloacetate carboxy lyase adding ITP phosphoenolpyruvate forming, irreversible (OAACLi)
   ITP(3-) + Oxaloacetate → CO2 + IDP(3-) + Phosphoenolpyruvate  (cytoplasm)
   Genes: g.242449.CDS.3761

14. Oxaloacetate synthase, reversible (OAASr), EC 2.3.3.1, 2.3.3.3, 4.1.3.7
   Citrate + CoA + H+ ⇌ Acetyl-CoA + H2O + Oxaloacetate  (cytoplasm)
   Genes: g.242449.CDS.2668 or g.242449.CDS.2595
   MetaNetX MNXR1298

15. phosphoenolpyruvate carboxykinase (PPCK), EC 4.1.1.49
   ATP + Oxaloacetate → ADP + CO2 + Phosphoenolpyruvate  (cytoplasm)
   Genes: g.242449.CDS.4544

16. succinate dehydrogenase (irreversible) (SUCDi), EC 1.3.5.2
   Ubiquinone-8 + Succinate → Fumarate + Ubiquinol-8  (cytoplasm)
   Genes: g.242449.CDS.2687 or (unknown gene and g.242449.CDS.2385 and unknown gene and g.242449.CDS.2015 and unknown genes or (g.242449.CDS.2094 and g.242449.CDS.2687)
   MetaNetX MNXR69008

17. fumarate reductase (FRD3), EC 1.3.99.1
   2-Demethylmenaquinol 8 + Fumarate → 2-Demethylmenaquinone 8 + Succinate  (cytoplasm)
   Genes: g.242449.CDS.2687 or (unknown gene and g.242449.CDS.2385 and unknown genes and g.242449.CDS.2015 and unknown gene) or (g.242449.CDS.2687 and g.242449.CDS.2094)
   MetaNetX MNXR69006

18. succinyl-CoA synthetase (ADP-forming) (SUCOAS), EC 6.2.1.5
   ATP + CoA + Succinate ⇌ ADP + phosphate + Succinyl-CoA  (cytoplasm)
   Genes: g.242449.CDS.2135 and g.242449.CDS.2892
   MetaNetX MNXR4958

19. succinyl-CoA:enzyme N6-(dihydrolipoyl)lysine S-succinyltransferase, irreversible (r0556ci)
   dihydrolipoamide + Succinyl-CoA → S-Succinyldihydrolipoamide + CoA  (cytoplasm)
   Genes: g.242449.CDS.2399

20. fumarate reductase (FRD7), EC 1.3.99.1
   Fumarate + Ubiquinol-8 → Ubiquinone-8 + Succinate  (cytoplasm)

21. Fumarase (FUM), EC 4.2.1.2
   Fumarate + H2O ⇌ L-malate  (cytoplasm)
   Genes: g.242449.CDS.163 or g.242449.CDS.80 or g.242449.CDS.1575 or g.242449.CDS.2240
   Rhea 12463; KEGG R01082; MetaNetX MNXR99705

22. (S)-Malate:FAD oxidoreductase, irreversible (MALFADOi)
   FAD + L-malate → FADH2 + Oxaloacetate  (cytoplasm)
   Genes: g.242449.CDS.4900 or g.242449.CDS.1297 or g.242449.CDS.1227

23. Malate dehydrogenase (ubiquinone 8 as acceptor) (MDH2), EC 1.1.5.4
   L-malate + Ubiquinone-8 → Oxaloacetate + Ubiquinol-8  (cytoplasm)
   Genes: g.242449.CDS.1227 or g.242449.CDS.1297 or g.242449.CDS.4900
   MetaNetX MNXR69427

24. Citrate Lyase (CITL), EC 4.1.3.6
   Citrate → Acetate + Oxaloacetate  (cytoplasm)
   Rhea 10763; KEGG R00362; MetaNetX MNXR96731

25. succinate dehyrdogenase (SUCD4), EC 1.3.99.1
   FADH2 + Ubiquinone-8 ⇌ FAD + Ubiquinol-8  (cytoplasm)
   Genes: (g.242449.CDS.2094 and g.242449.CDS.2687) or g.242449.CDS.2015 or g.242449.CDS.2385
   MetaNetX MNXR84240